L_lactis_310 (DriesClose/Validation-PaRMMoSaHN): phosphatidate biosynthesis (yeast)
Organism: an organism or community that the file does not name
18 reactions and 2 genes.

reaction | equation | compartment | EC | gene rule | PMID
rxn00611_c0: sn-Glycerol-3-phosphate:NAD+ 2-oxidoreductase | H+ + NADH + Glycerone-phosphate => NAD + Glycerol-3-phosphate | cytosol | 1.1.1.8 | MAHDIM_07610 | -
rxn06141_c0: Acyl-CoA:2-acyl-sn-glycerol-3-phosphate O-acyltransferase | Acyl-CoA + 2-Acyl-sn-glycerol 3-phosphate => H+ + CoA + 1,2-diacyl-sn-glycerol 3-phosphate | cytosol | 2.3.1.51 | MAHDIM_00875 | -
rxn08083_c0: 1-tetradecanoyl-sn-glycerol 3-phosphate O-acyltransferase (n-C12:0) | H+ + Dodecanoyl-ACP + 1-dodecanoyl-sn-glycerol 3-phosphate => ACP + 1,2-didodecanoyl-sn-glycerol 3-phosphate | cytosol | 2.3.1.51 | MAHDIM_00875 | -
rxn08084_c0: 1-tetradecanoyl-sn-glycerol 3-phosphate O-acyltransferase (n-C14:0) | H+ + Myristoyl-ACP + 1-tetradecanoyl-sn-glycerol 3-phosphate <=> ACP + 1,2-ditetradecanoyl-sn-glycerol 3-phosphate | cytosol | 2.3.1.51 | MAHDIM_00875 | -
rxn08085_c0: 1-tetradec-7-enoyl-sn-glycerol 3-phosphate O-acyltransferase (n-C14:1) | Tetradecenoyl-ACP + 1-tetradec-7-enoyl-sn-glycerol 3-phosphate => ACP + 1,2-ditetradec-7-enoyl-sn-glycerol 3-phosphate | cytosol | 2.3.1.51 | MAHDIM_00875 | -
rxn08086_c0: 1-hexadecanoyl-sn-glycerol 3-phosphate O-acyltransferase (n-C16:0) | Palmitoyl-ACP + 1-hexadecanoyl-sn-glycerol 3-phosphate => ACP + 1,2-dihexadecanoyl-sn-glycerol 3-phosphate | cytosol | 2.3.1.51 | MAHDIM_00875 | -
rxn08087_c0: 1-hexadec-7-enoyl-sn-glycerol 3-phosphate O-acyltransferase (n-C16:1) | Hexadecenoyl-ACP + 1-hexadec-9-enoyl-sn-glycerol 3-phosphate => ACP + 1,2-dihexadec-9-enoyl-sn-glycerol 3-phosphate | cytosol | 2.3.1.51 | MAHDIM_00875 | -
rxn08088_c0: 1-octadecanoyl-sn-glycerol 3-phosphate O-acyltransferase (n-C18:0) | H+ + Octadecanoyl-ACP + 1-octadecanoyl-sn-glycerol 3-phosphate => ACP + 1,2-dioctadecanoyl-sn-glycerol 3-phosphate | cytosol | 2.3.1.51 | MAHDIM_00875 | -
rxn08089_c0: 1-octadec-7-enoyl-sn-glycerol 3-phosphate O-acyltransferase (n-C18:1) | Octadecenoyl-ACP + 1-octadec-11-enoyl-sn-glycerol 3-phosphate => ACP + 1,2-dioctadec-11-enoyl-sn-glycerol 3-phosphate | cytosol | 2.3.1.51 | MAHDIM_00875 | -
rxn10211_c0: palmitoyl-1-acylglycerol-3-phosphate O-acyltransferase | Palmitoyl-CoA + 1-hexadecanoyl-sn-glycerol 3-phosphate => CoA + 1,2-dihexadecanoyl-sn-glycerol 3-phosphate | cytosol | 2.3.1.51 | MAHDIM_00875 | -
rxn10212_c0: myristoyl-1-acylglycerol-3-phosphate O-acyltransferase | H+ + Myristoyl-CoA + 1-tetradecanoyl-sn-glycerol 3-phosphate => CoA + 1,2-ditetradecanoyl-sn-glycerol 3-phosphate | cytosol | 2.3.1.51 | MAHDIM_00875 | -
rxn10213_c0: stearoyl-1-acylglycerol-3-phosphate O-acyltransferase | H+ + strcoa + 1-octadecanoyl-sn-glycerol 3-phosphate => CoA + 1,2-dioctadecanoyl-sn-glycerol 3-phosphate | cytosol | 2.3.1.51 | MAHDIM_00875 | -
rxn10214_c0: isoheptadecanoyl-1-acylglycerol-3-phosphate O-acyltransferase | fa11coa + 1-isoheptadecanoyl-sn-glycerol 3-phosphate => H+ + CoA + 1,2-diisoheptadecanoyl-sn-glycerol 3-phosphate | cytosol | 2.3.1.51 | MAHDIM_00875 | -
rxn10215_c0: anteisoheptadecanoyl-1-acylglycerol-3-phosphate O-acyltransferase | fa12coa + 1-anteisoheptadecanoyl-sn-glycerol 3-phosphate => H+ + CoA + 1,2-dianteisoheptadecanoyl-sn-glycerol 3-phosphate | cytosol | 2.3.1.51 | MAHDIM_00875 | -
rxn10216_c0: isotetradecanoyl-1-acylglycerol-3-phosphate O-acyltransferase | fa1coa + 1-isotetradecanoyl-sn-glycerol 3-phosphate => H+ + CoA + 1,2-diisotetradecanoyl-sn-glycerol 3-phosphate | cytosol | 2.3.1.51 | MAHDIM_00875 | -
rxn10217_c0: isopentadecanoyl-1-acylglycerol-3-phosphate O-acyltransferase | fa3coa + 1-isopentadecanoyl-sn-glycerol 3-phosphate => H+ + CoA + 1,2-diisopentadecanoyl-sn-glycerol 3-phosphate | cytosol | 2.3.1.51 | MAHDIM_00875 | -
rxn10218_c0: anteisopentadecanoyl-1-acylglycerol-3-phosphate O-acyltransferase | fa4coa + 1-anteisopentadecanoyl-sn-glycerol 3-phosphate => H+ + CoA + 1,2-dianteisopentadecanoyl-sn-glycerol 3-phosphate | cytosol | 2.3.1.51 | MAHDIM_00875 | -
rxn10219_c0: isohexadecanoyl-1-acylglycerol-3-phosphate O-acyltransferase | fa6coa + 1-isohexadecanoyl-sn-glycerol 3-phosphate => H+ + CoA + 1,2-diisohexadecanoyl-sn-glycerol 3-phosphate | cytosol | 2.3.1.51 | MAHDIM_00875 | -